blankName (QuantitativeBiology/ai-hackathon-humangem): Vitamin B6 metabolism
Organism: Homo sapiens
11 reactions and 7 genes.

reaction | equation | compartment | EC | gene rule | PMID
MAR04064: pyridoxal-5'-phosphate phosphohydrolase | H2O + pyridoxal-phosphate => Pi + pyridoxal | cytosol | 3.1.3.74 | SH3BP1 or PHOSPHO2 or KLHL23 or PDXP | 1322411, 14522954
MAR04065: ATP:pyridoxal 5'-phosphotransferase | ATP + pyridoxal => ADP + H+ + pyridoxal-phosphate | cytosol | 2.7.1.35 | PDXK | 6088736
MAR04071: pyridoxine:oxygen oxidoreductase (deaminating) | H2O2 + pyridoxal <=> O2 + pyridoxine | cytosol | 1.1.3.12, 1.4.3.5 | PNPO | 6088736, 9601034
MAR04066: ATP:pyridoxine 5'-phosphotransferase | ATP + pyridoxine => ADP + H+ + pyridoxine-phosphate | cytosol | 2.7.1.35 | PDXK | 6088736
MAR04067: pyridoxine 5'-phosphate:oxygen oxidoreductase | O2 + pyridoxine-phosphate => H2O2 + pyridoxal-phosphate | cytosol | 1.4.3.5 | PNPO | 6088736, 9601034
MAR08725: pyridoxine-5'-phosphate phosphohydrolase | H2O + pyridoxine-phosphate => Pi + pyridoxine | cytosol | 3.1.3.74 | PHOSPHO2 or PDXP | -
MAR08102: pyridoxal:oxygen 4-oxidoreductase | H2O + O2 + pyridoxal => 4-pyridoxate + H2O2 | cytosol | 1.2.3.1 | AOX1 | -
MAR04068: ATP:pyridoxal 5'-phosphotransferase | ATP + pyridoxamine => ADP + H+ + pyridoxamine-phosphate | cytosol | 2.7.1.35 | PDXK | 6088736
MAR04069: pyridoxamine-5'-phosphate:oxygen oxidoreductase (deaminating) | H2O + O2 + pyridoxamine-phosphate => H+ + H2O2 + NH3 + pyridoxal-phosphate | cytosol | 1.4.3.5 | PNPO | 6088736, 9601034
MAR08724: pyridoxamine-5'-phosphate phosphohydrolase | H2O + pyridoxamine-phosphate => Pi + pyridoxamine | cytosol | 3.1.3.74 | PHOSPHO2 or PDXP | -
MAR04070: pyridoxamine:oxygen oxidoreductase (deaminating) | H2O + O2 + pyridoxamine => H+ + H2O2 + NH3 + pyridoxal | cytosol | 1.4.3.5 | PNPO | 6088736, 9601034

Genes: SH3BP1, PHOSPHO2, KLHL23, PDXP, PDXK, PNPO, AOX1